AGORA2 Yersinia enterocolitica subsp palearctica 556 8265: Glutathione metabolism
Organism: Yersinia enterocolitica subsp palearctica 556 8265
12 reactions and 22 genes.

- L-3-Cyanoalanine + L-glutamate + H+ <-> gamma-Glutamyl-beta-cyanoalanine + H2O in the cytosol. (5-Glutamyl)-peptide:amino-acid 5-glutamyltransferase (EC 2.3.2.2), encoded by YEPF_RS18440 or YEPF_RS18780. MetaNetX MNXR74185.
- L-3-Cyanoalanine + L-glutamate + 2 H+ -> gamma-Glutamyl-3-aminopropiononitrile + CO2 + H2O in the cytosol. (5-Glutamyl)-peptide:amino-acid 5-glutamyltransferase (EC 2.3.2.2), encoded by YEPF_RS18440 or YEPF_RS18780. MetaNetX MNXR79647.
- L-cysteinylglycine + H2O -> L-cysteine + Glycine in the cytosol. Alanyl Aminopeptidase (Cys-Gly) (EC 3.4.11.1, 3.4.11.2, 3.4.11.23, 3.4.13.-, 3.4.13.18), encoded by (YEPF_RS20440 or YEPF_RS08915 or YEPF_RS04130) or YEPF_RS07205 or YEPF_RS10105 or YEPF_RS14385 or YEPF_RS18595 or YEPF_RS19530 or WP_005163605.1. Rhea 28786; KEGG R00899; MetaNetX MNXR95828.
- ATP + L-cysteine + L-glutamate -> ADP + gamma-L-Glutamyl-L-cysteine + H+ + phosphate in the cytosol. Gamma-Glutamylcysteine Synthetase (EC 6.3.2.2), encoded by WP_005165998.1 or YEPF_RS04870. Rhea 13288; KEGG R00894; MetaNetX MNXR100074.
- ATP + gamma-L-Glutamyl-L-cysteine + Glycine -> ADP + Reduced glutathione + H+ + phosphate in the cytosol. Glutathione Synthetase (EC 6.3.2.3), encoded by YEPF_RS04330. Rhea 13560; KEGG R00497; MetaNetX MNXR100450.
- 15(S)-HPETE(1-) + 2 Reduced glutathione <-> Oxidized glutathione + H2O + (15S)-15-Hydroxy-5,8,11-cis-13-trans-eicosatetraenoate in the cytosol. Glutathione: 15-HPETE oxidoreductase, encoded by WP_005161550.1 or YEPF_RS10510.
- 2 Reduced glutathione + NADP+ <-> Oxidized glutathione + H+ + NADPH in the cytosol. glutathione disulfide reductase (EC 1.8.1.7), encoded by YEPF_RS05255. MetaNetX MNXR2826.
- 2 Reduced glutathione + Hydrogen peroxide -> Oxidized glutathione + 2 H2O in the cytosol. Glutathione Peroxidase (EC 1.11.1.9), encoded by (WP_005161550.1 or YEPF_RS10510) or (WP_005161550.1 or YEPF_RS10510). MetaNetX MNXR2828.
- (gamma-Glutamylcysteine)n-glycine + Reduced glutathione <-> [Glu(-Cys)]n+1-Gly + Glycine in the cytosol. Glutathione:poly(4-glutamyl-cysteinyl)glycine 4-glutamylcysteinyltransferase, encoded by WP_005164997.1 or WP_005160592.1.
- gamma-L-Glutamyl-L-cysteine -> 5-oxoprolinate + L-cysteine in the cytosol. (5-L-Glutamyl)-L-Amino-Acid 5-Glutamyltransferase (Cyclizing) (EC 2.3.2.4), encoded by WP_005156325.1. KEGG R02743; MetaNetX MNXR105350.
- L-cysteinylglycine + L-glutamate -> Reduced glutathione + H2O in the cytosol. Gamma-glutamyltransferase (EC 2.3.2.2), encoded by YEPF_RS18780 or YEPF_RS18440. MetaNetX MNXR31648.
- N1,N8-Bis(glutathionyl)spermidine + Hydroperoxide <-> H2O + ROH + Trypanothione disulfide in the cytosol. trypanothione:hydroperoxide oxidoreductase, encoded by WP_005162091.1 or WP_005160596.1.